Glutathione metabolism in Campylobacter jejuni jejuni 81 176
Subsystem of AGORA2 Campylobacter jejuni jejuni 81 176, a genome-scale metabolic model of Campylobacter jejuni jejuni 81 176, version 2.01. It holds 4 reactions and 4 genes.

1. (5-Glutamyl)-peptide:amino-acid 5-glutamyltransferase (5GLUP5T1), EC 2.3.2.2
   L-3-Cyanoalanine + L-glutamate + proton <-> gamma-Glutamyl-beta-cyanoalanine + Water  (cytosol)
   Genes: 6666666.58933.peg.87

2. (5-Glutamyl)-peptide:amino-acid 5-glutamyltransferase (5GLUP5T2), EC 2.3.2.2
   L-3-Cyanoalanine + L-glutamate + 2 proton -> gamma-Glutamyl-3-aminopropiononitrile + Carbon dioxide + Water  (cytosol)
   Genes: 6666666.58933.peg.87

3. Alanyl Aminopeptidase (Cys-Gly) (AMPTASECG), EC 3.4.11.1, 3.4.11.2, 3.4.11.23, 3.4.13.-, 3.4.13.18
   L-cysteinylglycine + Water -> L-cysteine + Glycine  (cytosol)
   Genes: 6666666.58933.peg.995 or 6666666.58933.peg.1628 or 6666666.58933.peg.937

4. Gamma-glutamyltransferase (GGTA), EC 2.3.2.2
   L-cysteinylglycine + L-glutamate -> Reduced glutathione + Water  (cytosol)
   Genes: 6666666.58933.peg.87

Genes: 6666666.58933.peg.87, 6666666.58933.peg.995, 6666666.58933.peg.1628, 6666666.58933.peg.937